Fatty acid biosynthesis in an organism or community that the file does not name
Subsystem of iUL909 (iAMB-RWTH-Aachen/Opol-GSMM), a genome-scale metabolic model of an organism or community that the file does not name. It holds 11 reactions and 8 genes.
The model file names no subsystems; reactions are grouped by the subsystem or pathway that their identifiers have in BiGG, VMH, KEGG or MetaCyc, so a group may be only a fragment of its pathway.

- ATP + CoA + tetracosanoate -> AMP + Diphosphate + Tetracosanoyl-CoA in the peroxisome. Fatty acid  CoA ligase  n C240   peroxisomal (EC 6.2.1.3), encoded by OGAPODRAFT_16723. PAS_chr1-4_0080
- ATP + CoA + hexacosanoate -> AMP + Hexacosanoyl-CoA + Diphosphate in the peroxisome. Fatty acid  CoA ligase  n C260   peroxisomal (EC 6.2.1.3), encoded by OGAPODRAFT_16723. PAS_chr1-4_0080
- ATP + CoA + Decanoate -> AMP + Decanoyl-CoA + Diphosphate in the peroxisome. Fatty acid  CoA ligase  decanoate   peroxisomal (EC 6.2.1.3), encoded by OGAPODRAFT_15190. PAS_chr4_0352
- ATP + CoA + Dodecanoate -> AMP + Dodecanoyl-CoA + Diphosphate in the peroxisome. Fatty acid  CoA ligase  dodecanoate   peroxisomal (EC 6.2.1.3), encoded by OGAPODRAFT_15190. PAS_chr4_0352
- ATP + CoA + tetradecanoate -> AMP + Diphosphate + Tetradecanoyl-CoA in the peroxisome. Fatty acid  CoA ligase  tetradecanoate   peroxisomal (EC 6.2.1.3), encoded by OGAPODRAFT_15190. PAS_chr4_0352
- ATP + CoA + tetradecenoate -> AMP + Diphosphate + Tetradecenoyl-CoA in the peroxisome. Fatty acid  CoA ligase  tetradecenoate   peroxisomal (EC 6.2.1.3), encoded by OGAPODRAFT_15190. PAS_chr4_0352
- ATP + CoA + Hexadecanoate -> AMP + Palmitoyl-CoA + Diphosphate in the peroxisome. Fatty acid  CoA ligase  hexadecanoate   peroxisomal (EC 6.2.1.3), encoded by OGAPODRAFT_15190. PAS_chr4_0352
- ATP + CoA + Hexadecenoate -> AMP + Hexadecenoyl-CoA + Diphosphate in the peroxisome. Fatty acid  CoA ligase  hexadecenoate   peroxisomal (EC 6.2.1.3), encoded by OGAPODRAFT_15190. PAS_chr4_0352
- ATP + CoA + octanoate -> AMP + Octanoyl-CoA + Diphosphate in the peroxisome. Fatty acid  CoA ligase  octanoate   peroxisomal (EC 6.2.1.3), encoded by OGAPODRAFT_15190. PAS_chr4_0352
- acyl carrier protein + Acetyl-CoA <-> Acetyl-ACP + CoA in the mitochondrion. Acetyl CoA ACP transacylase (EC 4.2.1.-, 1.1.1.100, 2.3.1.39, 1.3.1.38, 2.3.1.179), encoded by OGAPODRAFT_94435 or OGAPODRAFT_17375 or OGAPODRAFT_103659 or OGAPODRAFT_92990 or OGAPODRAFT_17423 or OGAPODRAFT_74431. PAS_chr3_0631 or PAS_chr3_1119 or PAS_chr2-1_0856 or PAS_chr2-1_0224 or PAS_chr4_0311 or PAS_chr4_0511
- ATP + CoA + octadecadienoate -> AMP + Octadecynoyl-CoA + Diphosphate in the cytosol. Fatty acid  CoA ligase  octadecynoate (EC 6.2.1.3), encoded by OGAPODRAFT_15190 or OGAPODRAFT_16723. PAS_chr2-1_0785 or PAS_chr4_0352 or PAS_chr1-4_0080

Genes: OGAPODRAFT_16723, OGAPODRAFT_15190, OGAPODRAFT_94435, OGAPODRAFT_17375, OGAPODRAFT_103659, OGAPODRAFT_92990, OGAPODRAFT_17423, OGAPODRAFT_74431